One subsystem of fwgem Ectocarpus sp6 SP, a genome-scale metabolic model of Ectocarpus: 4 reactions and 14 genes.

- 2-phospho-D-glycerate <=> phosphoenolpyruvate + H2O in the cytosol. 2-Phospho-D-glycerate hydro-lyase, encoded by (Ecto_sp6_S_contig3_9117_1) or (Ecto_sp6_S_contig13_2699_1) or (Ecto_sp6_S_contig157_4334_1 and Ecto_sp6_S_contig237_7324_1).
- H+ + phosphoenolpyruvate + ADP => pyruvate + ATP in the cytosol. ATP:pyruvate O2-phosphotransferase, encoded by (Ecto_sp6_S_contig33_9892_1) or (Ecto_sp6_S_contig22_6929_1) or (Ecto_sp6_S_contig12_2033_1) or (Ecto_sp6_S_contig13_2702_1).
- D-glucono-1,5-lactone + H2O => H+ + D-gluconate in the cytosol. D-Glucono-1,5-lactone lactonohydrolase, encoded by (Ecto_sp6_S_contig3_8954_1) or (Ecto_sp6_S_contig17_4833_1) or (Ecto_sp6_S_contig63_15210_1) or (Ecto_sp6_S_contig37_10792_1 and Ecto_sp6_S_contig213_6692_1).
- 2-dehydro-3-deoxy-D-gluconate 6-phosphate => D-glyceraldehyde 3-phosphate + pyruvate in the cytosol. 2-dehydro-3-deoxy-D-gluconate-6-phosphate, encoded by Ecto_sp6_S_contig3_9125_1.

Genes: Ecto_sp6_S_contig3_9117_1, Ecto_sp6_S_contig13_2699_1, Ecto_sp6_S_contig157_4334_1, Ecto_sp6_S_contig237_7324_1, Ecto_sp6_S_contig3_8954_1, Ecto_sp6_S_contig17_4833_1, Ecto_sp6_S_contig63_15210_1, Ecto_sp6_S_contig37_10792_1, Ecto_sp6_S_contig213_6692_1, Ecto_sp6_S_contig3_9125_1, Ecto_sp6_S_contig33_9892_1, Ecto_sp6_S_contig22_6929_1, Ecto_sp6_S_contig12_2033_1, Ecto_sp6_S_contig13_2702_1

Subsystem: Entner-Doudoroff pathway III (semi-phosphorylative)